Pathway: Biosynthesis of nucleotide sugars - Zingiber officinale (ginger)
KEGG pathway zof01250
Organism: Zingiber officinale (ginger) (Eukaryotes > Plants > Monocots > Ginger family)
The steps and any description are KEGG's general ones. This genome's genes are matched to them by orthology.
Class: Pathway map

## UDP-GlcNAc biosynthesis, eukaryotes, Fru-6P => UDP-GlcNAc (module M00892, complete in this genome)
Step 1: D-Fructose 6-phosphate => D-Glucosamine 6-phosphate. L-Glutamine + D-Fructose 6-phosphate <=> L-Glutamate + D-Glucosamine 6-phosphate (R00768, EC 2.6.1.16). Catalysed by glutamine---fructose-6-phosphate transaminase (isomerizing): 121976545, 122011887, 122015228.
Step 2: D-Glucosamine 6-phosphate => N-Acetyl-D-glucosamine 6-phosphate. Acetyl-CoA + D-Glucosamine 6-phosphate <=> CoA + N-Acetyl-D-glucosamine 6-phosphate (R02058, EC 2.3.1.4). Catalysed by glucosamine-phosphate N-acetyltransferase: 121990422, 121997160, 122053676, 122056264.
Step 3: N-Acetyl-D-glucosamine 6-phosphate <=> N-Acetyl-alpha-D-glucosamine 1-phosphate (R08193, EC 5.4.2.3). Catalysed by phosphoacetylglucosamine mutase: 121982053, 121985923.
Step 4: N-Acetyl-alpha-D-glucosamine 1-phosphate => UDP-N-acetyl-alpha-D-glucosamine. UTP + N-Acetyl-alpha-D-glucosamine 1-phosphate <=> Diphosphate + UDP-N-acetyl-alpha-D-glucosamine (R00416, EC 2.7.7.23). Catalysed by UDP-N-acetylglucosamine/UDP-N-acetylgalactosamine diphosphorylase: 121993105, 121997076.

## UDP-Glc biosynthesis, Glc => UDP-Glc (module M00549, complete in this genome)
Step 1: alpha-D-Glucose => alpha-D-Glucose 6-phosphate. ATP + alpha-D-Glucose <=> ADP + alpha-D-Glucose 6-phosphate (R01786, EC 2.7.1.1). Catalysed by hexokinase: 121967393, 121969747, 121974874, 121981062, 121982342, 121984934, 121986225, 122001600, 122002584, 122005898, 122006827, 122027148, 122029003, 122029545, 122032465, 122033410, 122042795, 122043279, 122047312, 122047805, 122052606.
Step 2: alpha-D-Glucose 6-phosphate => D-Glucose 1-phosphate. D-Glucose 1-phosphate <=> alpha-D-Glucose 6-phosphate (R00959, EC 5.4.2.2). Catalysed by phosphoglucomutase: 122002265, 122006525, 122007892, 122007905, 122007908, 122014477, 122014479.
Step 3: D-Glucose 1-phosphate => UDP-glucose. UTP + D-Glucose 1-phosphate <=> Diphosphate + UDP-glucose (R00289, EC 2.7.7.64, 2.7.7.9). Catalysed by UTP--glucose-1-phosphate uridylyltransferase: 122002861, 122007131, 122008863, 122017808; UDP-sugar pyrophosphorylase: 121970675, 121975759, 121988662, 121997589.

## UDP-Xyl/L-Ara biosynthesis, UDP-Glc => UDP-Xyl => UDP-L-Ala (module M00997, complete in this genome)
Step 1: UDP-glucose => UDP-glucuronate. UDP-glucose + H2O + 2 NAD+ <=> UDP-glucuronate + 2 NADH + 2 H+ (R00286, EC 1.1.1.22). Catalysed by UDPglucose 6-dehydrogenase: 121973104, 121975640, 121977344, 122002786, 122007058, 122019983, 122023416, 122023663, 122027278, 122029624, 122031001, 122034351, 122034447.
Step 2: UDP-glucuronate => UDP-D-xylose. UDP-glucuronate <=> UDP-D-xylose + CO2 (R01384, EC 4.1.1.35). Catalysed by UDP-glucuronate decarboxylase: 121988797, 121989227, 121989488, 121992691, 121996651, 121997740, 121998172, 121998413, 122000805, 122005095, 122040876, 122041613, 122045385, 122046120, 122051812, 122056342; UDP-apiose/xylose synthase: 121967532, 122041694, 122045658, 122046217, 122052763.
Step 3: UDP-D-xylose <=> UDP-L-arabinose. UDP-L-arabinose <=> UDP-D-xylose (R01473, EC 5.1.3.5). Catalysed by UDP-arabinose 4-epimerase: 121993077, 121997062, 122040955, 122041819, 122045461, 122046340, 122047012, 122053278.

## UDP-L-Rha biosynthesis, UDP-Glc => UDP-L-Rha (module M01021, complete in this genome)
Step 1: UDP-glucose => UDP-4-dehydro-6-deoxy-D-glucose. UDP-glucose <=> UDP-4-dehydro-6-deoxy-D-glucose + H2O (R00293, EC 4.2.1.76). Catalysed by UDP-glucose 4,6-dehydratase: 121990438, 121994256, 122021297, 122025015, 122026926, 122029452, 122031715, 122034224, 122041166, 122045664.
Step 2: UDP-4-dehydro-6-deoxy-D-glucose <=> UDP-4-keto-rhamnose (R08704, EC 1.1.1.-, 5.1.3.-). Catalysed by 3,5-epimerase/4-reductase: 121991171, 122020080, 122024069, 122041392, 122045886.
Step 3: UDP-4-keto-rhamnose => UDP-L-rhamnose. UDP-4-keto-rhamnose + NADPH + H+ <=> UDP-L-rhamnose + NADP+ (R08705, EC 1.1.1.-). Catalysed by 3,5-epimerase/4-reductase: 121991171, 122020080, 122024069, 122041392, 122045886.

## UDP-GlcA biosynthesis, myo-inositol => GlcA => UDP-GlcA (module M00994, complete in this genome)
Step 1: myo-Inositol => D-Glucuronate. myo-Inositol + Oxygen <=> D-Glucuronate + H2O (R01184, EC 1.13.99.1). Catalysed by inositol oxygenase: 122027952, 122028789.
Step 2: D-Glucuronate => D-Glucuronate 1-phosphate. ATP + D-Glucuronate <=> ADP + D-Glucuronate 1-phosphate (R01476, EC 2.7.1.43). Catalysed by glucuronokinase: 122040684, 122045225.
Step 3: D-Glucuronate 1-phosphate => UDP-glucuronate. UTP + D-Glucuronate 1-phosphate <=> Diphosphate + UDP-glucuronate (R01381, EC 2.7.7.64). Catalysed by UDP-sugar pyrophosphorylase: 121970675, 121975759, 121988662, 121997589.

## GDP-Man biosynthesis, Man => GDP-Man (module M01015, complete in this genome)
Step 1: D-Mannose => D-Mannose 6-phosphate. ATP + D-Mannose <=> ADP + D-Mannose 6-phosphate (R01326, EC 2.7.1.1). Catalysed by hexokinase: 121967393, 121969747, 121974874, 121981062, 121982342, 121984934, 121986225, 122001600, 122002584, 122005898, 122006827, 122027148, 122029003, 122029545, 122032465, 122033410, 122042795, 122043279, 122047312, 122047805, 122052606.
Step 2: D-Mannose 6-phosphate <=> D-Mannose 1-phosphate (R01818, EC 5.4.2.8). Catalysed by phosphomannomutase: 121971766, 121975882, 122002216, 122006476.
Step 3: D-Mannose 1-phosphate => GDP-mannose. GTP + D-Mannose 1-phosphate <=> Diphosphate + GDP-mannose (R00885, EC 2.7.7.13). Catalysed by mannose-1-phosphate guanylyltransferase: 121971464, 121976194, 122000687, 122004981, 122011544, 122016444, 122017155, 122020949, 122021232, 122024848, 122031858, 122034386, 122052532.

## UDP-L-Ara biosynthesis, L-Ala => UDP-L-Ala (module M00998, complete in this genome)
Step 1: L-Arabinose => beta-L-Arabinose 1-phosphate. ATP + L-Arabinose <=> ADP + beta-L-Arabinose 1-phosphate (R01754, EC 2.7.1.46). Catalysed by L-arabinokinase: 121997785, 122026699, 122029738, 122036816, 122037413.
Step 2: beta-L-Arabinose 1-phosphate => UDP-L-arabinose. UTP + beta-L-Arabinose 1-phosphate <=> Diphosphate + UDP-L-arabinose (R03077, EC 2.7.7.64). Catalysed by UDP-sugar pyrophosphorylase: 121970675, 121975759, 121988662, 121997589.

## GDP-L-Fuc biosynthesis, GDP-Man => GDP-L-Fuc (module M01016, complete in this genome)
Step 1: GDP-mannose => GDP-4-dehydro-6-deoxy-D-mannose. GDP-mannose <=> GDP-4-dehydro-6-deoxy-D-mannose + H2O (R00888, EC 4.2.1.47). Catalysed by GDPmannose 4,6-dehydratase: 121969556, 121974688, 121977906, 122036079, 122053355.
Step 2: GDP-4-dehydro-6-deoxy-D-mannose => GDP-L-fucose. GDP-L-fucose + NADP+ <=> GDP-4-dehydro-6-deoxy-D-mannose + NADPH + H+ (R05692, EC 1.1.1.271). Catalysed by GDP-L-fucose synthase: 122007946, 122017911, 122051181, 122055896.

## GDP-L-Fuc biosynthesis, L-Fuc => GDP-L-Fuc (module M01001, complete in this genome)
Step 1: L-Fucose => L-Fucose 1-phosphate. ATP + L-Fucose <=> ADP + L-Fucose 1-phosphate (R03161, EC 2.7.1.52). Catalysed by fucokinase / fucose-1-phosphate guanylyltransferase: 121967564, 122052800.
Step 2: L-Fucose 1-phosphate => GDP-L-fucose. GTP + L-Fucose 1-phosphate <=> Diphosphate + GDP-L-fucose (R01951, EC 2.7.7.30). Catalysed by fucokinase / fucose-1-phosphate guanylyltransferase: 121967564, 122052800.

## CMP-KDO biosynthesis, ribulose-5P => CMP-KDO (module M00063, partly present)
Step 1: D-Ribulose 5-phosphate => D-Arabinose 5-phosphate. D-Arabinose 5-phosphate <=> D-Ribulose 5-phosphate (R01530, EC 5.3.1.13). Catalysed by arabinose-5-phosphate isomerase: 122002086, 122006346, 122008478, 122017466.
Step 2: D-Arabinose 5-phosphate => 3-Deoxy-D-manno-octulosonate 8-phosphate. 3-Deoxy-D-manno-octulosonate 8-phosphate + Orthophosphate <=> Phosphoenolpyruvate + D-Arabinose 5-phosphate + H2O (R03254, EC 2.5.1.55). Catalysed by 2-dehydro-3-deoxyphosphooctonate aldolase (KDO 8-P synthase): 122001038, 122001039, 122017533, 122049205.
Step 3: 3-Deoxy-D-manno-octulosonate 8-phosphate => 3-Deoxy-D-manno-octulosonate. Reaction R03350. No gene is listed for this step.
Step 4: 3-Deoxy-D-manno-octulosonate => CMP-3-deoxy-D-manno-octulosonate. CTP + 3-Deoxy-D-manno-octulosonate <=> Diphosphate + CMP-3-deoxy-D-manno-octulosonate (R03351, EC 2.7.7.38). Catalysed by 3-deoxy-manno-octulosonate cytidylyltransferase (CMP-KDO synthetase): 122016739, 122048367.

## Further reactions
- D-Fructose 6-phosphate <=> D-Mannose 6-phosphate. D-Mannose 6-phosphate <=> D-Fructose 6-phosphate (R00772, EC 5.3.1.8). Catalysed by mannose-6-phosphate isomerase: 121980565, 122002300, 122006556, 122037998.
- N-Acetyl-alpha-D-galactosamine 1-phosphate => UDP-N-acetyl-D-galactosamine. UTP + N-Acetyl-alpha-D-galactosamine 1-phosphate <=> Diphosphate + UDP-N-acetyl-D-galactosamine (R10183, EC 2.7.7.83). Catalysed by UDP-N-acetylglucosamine/UDP-N-acetylgalactosamine diphosphorylase: 121993105, 121997076.
- N-Acetyl-D-glucosamine => N-Acetyl-D-glucosamine 6-phosphate. ATP + N-Acetyl-D-glucosamine <=> ADP + N-Acetyl-D-glucosamine 6-phosphate (R01201, EC 2.7.1.59). Catalysed by N-acetylglucosamine kinase: 121991968, 121995878, 122020681, 122024026, 122024376, 122055271.
- alpha-D-Galactose 1-phosphate => UDP-alpha-D-galactose. UDP-glucose + alpha-D-Galactose 1-phosphate <=> D-Glucose 1-phosphate + UDP-alpha-D-galactose (R00955, EC 2.7.7.12). Catalysed by UDPglucose--hexose-1-phosphate uridylyltransferase: 122026353, 122028821.
- UDP-glucuronate <=> UDP-D-galacturonate (R01385, EC 5.1.3.6). Catalysed by UDP-glucuronate 4-epimerase: 121971241, 121976433, 121980923, 121981662, 121982351, 121984813, 121985525, 121986236, 121989798, 121998749, 122009431, 122010670, 122010861, 122015599, 122017731, 122019781, 122019871, 122023347, 122023627, 122033869, 122042791, 122047308, 122051314.
- UDP-glucose <=> UDP-alpha-D-galactose (R00291, EC 5.1.3.2). Catalysed by UDP-glucose 4-epimerase: 121967355, 121981231, 121981354, 121985110, 122001717, 122006004, 122012550, 122016543, 122017785, 122019827, 122025614, 122038079, 122048152, 122052561.
- D-Glucose 1-phosphate => ADP-glucose. ATP + D-Glucose 1-phosphate <=> Diphosphate + ADP-glucose (R00948, EC 2.7.7.27). Catalysed by glucose-1-phosphate adenylyltransferase: 121978041, 121981579, 121982442, 121982620, 121985460, 121986337, 121987246, 121992126, 121996063, 122010777, 122010778, 122013725, 122013726, 122013727, 122016127, 122016884, 122036331, 122036354, 122036781, 122037755, 122037758, 122043173, 122043174, 122044233, 122047192, 122047653, 122047704, 122048507, 122049641, 122055166.
- GDP-mannose <=> GDP-L-galactose (R00889, EC 5.1.3.18). Catalysed by GDP-D-mannose 3', 5'-epimerase: 121972179, 121977197, 121982095, 121985972, 122051284, 122055803.
- GDP-mannose <=> GDP-L-gulose (R07672, EC 5.1.3.18). Catalysed by GDP-D-mannose 3', 5'-epimerase: 121972179, 121977197, 121982095, 121985972, 122051284, 122055803.
- alpha-D-Glucose 6-phosphate <=> D-Fructose 6-phosphate (R13199, EC 5.3.1.9). Catalysed by glucose-6-phosphate isomerase: 121991705, 121995594, 122000855, 122005146, 122019580, 122051153.
- UDP-glucose => UDP-6-sulfoquinovose. UDP-glucose + Sulfite <=> UDP-6-sulfoquinovose + H2O (R05775, EC 3.13.1.1). Catalysed by UDP-sulfoquinovose synthase: 121970267, 121975354, 122008280, 122014350.
- UDP-glucuronate => UDP-apiose. UDP-glucuronate <=> UDP-apiose + CO2 (R01386). Catalysed by UDP-apiose/xylose synthase: 121967532, 122041694, 122045658, 122046217, 122052763.
- UDP-L-arabinose <=> UDP-L-arabinofuranose (R09009, EC 5.4.99.30). Catalysed by reversibly glycosylated polypeptide / UDP-arabinopyranose mutase: 121967302, 121970516, 121975587, 122002485, 122006740, 122032339, 122034964, 122037384, 122040977, 122042606, 122043373, 122045486, 122047117, 122047900, 122052516, 122053259.
- D-Fructose => D-Fructose 6-phosphate. ATP + D-Fructose <=> ADP + D-Fructose 6-phosphate (R00760, EC 2.7.1.1, 2.7.1.4). Catalysed by hexokinase: 121967393, 121969747, 121974874, 121981062, 121982342, 121984934, 121986225, 122001600, 122002584, 122005898, 122006827, 122027148, 122029003, 122029545, 122032465, 122033410, 122042795, 122043279, 122047312, 122047805, 122052606; fructokinase: 121980275, 121980279, 121980530, 121984187, 121984191, 121984435, 121988595, 121988686, 121997474, 122003066, 122007326, 122020028, 122024938, 122041251, 122045743.
- D-Glucosamine => D-Glucosamine 6-phosphate. ATP + D-Glucosamine <=> ADP + D-Glucosamine 6-phosphate (R01961, EC 2.7.1.1). Catalysed by hexokinase: 121967393, 121969747, 121974874, 121981062, 121982342, 121984934, 121986225, 122001600, 122002584, 122005898, 122006827, 122027148, 122029003, 122029545, 122032465, 122033410, 122042795, 122043279, 122047312, 122047805, 122052606.
- D-Galacturonate => 1-Phospho-alpha-D-galacturonate. ATP + D-Galacturonate <=> ADP + 1-Phospho-alpha-D-galacturonate (R01980, EC 2.7.1.44). Catalysed by galacturonokinase: 121970756, 121975853.
- N-Acetyl-D-galactosamine => N-Acetyl-alpha-D-galactosamine 1-phosphate. N-Acetyl-D-galactosamine + ATP <=> N-Acetyl-alpha-D-galactosamine 1-phosphate + ADP (R08967, EC 2.7.1.157). Catalysed by N-acetylgalactosamine kinase: 121977857, 121979263, 121983911, 122036820.

## Modules complete in this genome
- UDP-Glc biosynthesis, Glc => UDP-Glc (M00549)
- UDP-GlcNAc biosynthesis, eukaryotes, Fru-6P => UDP-GlcNAc (M00892)
- UDP-L-Ara biosynthesis, L-Ala => UDP-L-Ala (M00998)
- GDP-L-Fuc biosynthesis, GDP-Man => GDP-L-Fuc (M01016)
- UDP-Xyl/L-Ara biosynthesis, UDP-Glc => UDP-Xyl => UDP-L-Ala (M00997)
- UDP-GlcA/GalA biosynthesis, UDP-Glc => UDP-GlcA => UDP-GalA (M00999)
- UDP-L-Rha biosynthesis, UDP-Glc => UDP-L-Rha (M01021)
- UDP-GlcA biosynthesis, myo-inositol => GlcA => UDP-GlcA (M00994)
- UDP-GlcNAc biosynthesis, GlcNAc => UDP-GlcNAc (M01003)
- GDP-Man biosynthesis, Man => GDP-Man (M01015)
- GDP-L-Fuc biosynthesis, L-Fuc => GDP-L-Fuc (M01001)
- GDP-Man biosynthesis, Fru-6P => GDP-Man (M01000)
